Context-specific HBEC model from Recon3D via FASTCORE (MSBIDynamics/HMPV-Host-VBOF): genome-scale metabolic model of Homo sapiens
File iHBEC_Recon3D.xml in the GitHub repository MSBIDynamics/HMPV-Host-VBOF.

The model has 1623 reactions, 1362 metabolites and 869 genes. Metabolites by compartment: cytosol 591, mitochondria 299, endoplasmic reticulum 222, extracellular space 116, golgi apparatus 65, lysosome 36, peroxisome/glyoxysome 28, nucleus 4, inner mitochondrial compartment 1.
The model file names no subsystems; reactions are grouped by the subsystem or pathway that their identifiers have in BiGG, VMH, KEGG or MetaCyc, so a group may be only a fragment of its pathway.

Subsystems (reactions, genes):
- Fatty acid oxidation: 266, 50
- Transport, extracellular: 211, 74
- Fatty acid synthesis: 159, 52
- Cholesterol metabolism: 147, 23
- Exchange and demand reactions: 87, 0
- Transport, Mitochondrial: 78, 26
- Carnitine shuttle: 41, 6
- Transport, Endoplasmic Reticular: 38, 6
- Nucleotide Salvage Pathway: 32, 29
- Intracellular source/sink: 25, 0
- Reactions with no subsystem: 23, 17
- Keratan sulfate biosynthesis: 22, 20
- Chondroitin / heparan sulfate biosynthesis: 20, 28
- Transport, Lysosomal: 19, 3
- Glycolysis / Gluconeogenesis: 18, 33
- Glycerophospholipid metabolism: 17, 24
- Purine and Pyrimidine Biosynthesis: 16, 14
- Transport, Golgi Apparatus: 16, 8
- Fatty acid elongation: 15, 7
- Keratan sulfate degradation: 15, 7
- Arginine and proline metabolism: 14, 19
- Tyrosine metabolism: 12, 11
- Cell Envelope Biosynthesis: 12, 20
- Sphingolipid metabolism: 11, 67
- Pentose phosphate pathway: 11, 10
- Alternate Carbon Metabolism: 10, 24
- Transport, Peroxisomal: 10, 1
- Phenylalanine metabolism: 10, 18
- Glycosphingolipid metabolism: 10, 22
- EICOSANOID METABOLISM: 9, 8
- Fatty acid activation: 9, 8
- Cofactor and Prosthetic Group Biosynthesis: 9, 15
- VITAMIN A METABOLISM: 9, 15
- Valine, leucine, and isoleucine metabolism: 8, 15
- Cysteine Metabolism: 8, 12
- Nucleotides: 7, 11
- Fatty Acid Metabolism: 7, 21
- Purine metabolism: 7, 9
- Fructose and mannose metabolism: 7, 8
- Aminosugar metabolism: 6, 4
- Glyoxylate and dicarboxylate metabolism: 6, 13
- Pyruvate metabolism: 6, 17
- Citric Acid Cycle: 6, 11
- Bile acid synthesis: 6, 11
- LINOLEATE METABOLISM: 6, 2
- O-Glycan biosynthesis: 5, 20
- Glutathione metabolism: 5, 10
- Oxidative Phosphorylation: 5, 43
- Arachidonic acid metabolism: 5, 10
- Alanine and Aspartate Metabolism: 4, 6
- Transport, Nuclear: 4, 0
- Pentose and glucuronate interconversions: 4, 1
- Urea cycle/amino group metabolism: 4, 15
- Histidine metabolism: 4, 11
- Sterol Biosynthesis: 4, 4
- Peptide metabolism: 4, 0
- Tryptophan metabolism: 3, 5
- Glycine, serine and threonine metabolism: 3, 3
- Starch and sucrose metabolism: 3, 4
- Galactose metabolism: 3, 6
- beta-Alanine metabolism: 3, 8
- Steroid Metabolism: 3, 5
- Glutamate metabolism: 3, 3
- Purine catabolism: 3, 9
- Biomass and maintenance functions: 3, 0
- Folate Metabolism: 3, 12
- Aminosugars metabolism: 2, 2
- Tyrosine, Tryptophan, and Phenylalanine Metabolism: 2, 2
- Fatty Acid Degradation: 2, 5
- Methionine Metabolism: 2, 5
- NAD Metabolism: 2, 6
- Bile Acid Biosynthesis: 2, 2
- Vitamin D: 2, 0
- Ascorbate and aldarate metabolism: 2, 8
- C4 photosynthetic carbon assimilation cycle, NAD-ME type: 2, 0
- Leukotriene metabolism: 2, 3
- Sterol Metabolism: 2, 3
- Aromatic Acid Breakdown: 2, 4
- R Group Synthesis: 2, 0
- Steroid biosynthesis: 2, 2
- Ubiquinone Biosynthesis: 1, 0
- Murein Recycling: 1, 1
- IMP Biosynthesis: 1, 1
- Taurine and hypotaurine metabolism: 1, 1
- Pyrimidine Biosynthesis: 1, 1
- Heme synthesis: 1, 1
- Vitamin C metabolism: 1, 0
- D-Alanine metabolism: 1, 2
- UREA CYCLE: 1, 1
- Alanine, aspartate and glutamate metabolism: 1, 1
- Pyrimidine catabolism: 1, 1
- Vitamin B2 metabolism: 1, 1
- Intracellular demand: 1, 0
- Squalene and cholesterol synthesis: 1, 1
- Butanoate metabolism: 1, 10
- Membrane Lipid Metabolism: 1, 2
- glycerol degradation I: 1, 0
- C4 photosynthetic carbon assimilation cycle, NADP-ME type: 1, 0
- Lipid Metabolism: 1, 1
- Secondary transporters: 1, 0
- Propanoate metabolism: 1, 6
- Cytochrome metabolism: 1, 1
- Transport, mitochondria: 1, 1
- PHOSPHATIDYLINOSITOL PHOSPHATE METABOLISM: 1, 1
- Alternate Carbon and Nitrogen source, Dipeptide Metabolism: 1, 2
- Heme Degradation: 1, 0
- Anaplerotic Reactions: 1, 2
- Transport: 1, 6
- SPERMINE DEGRADATION: 1, 0
- Threonine and Lysine Metabolism: 1, 0
- Proline Metabolism: 1, 0
- Triacylglycerol Synthesis: 1, 4
- Methylglyoxal Metabolism: 1, 0
- Inositol phosphate metabolism: 1, 1
- Nucleotides and nucleic acids: 1, 1
- Nicotinate and nicotinamide metabolism: 1, 2

Biomass reaction Generic Human Biomass Reaction: 0.505626 L-Alanine [cytosol] + 0.35926 L-Arginine [cytosol] + 0.279425 L-Asparagine [cytosol] + 0.352607 L-Aspartate [cytosol] + 20.7045 ATP [cytosol] + 0.020401 Chsterol c [cytosol] + 0.011658 Cardiolipin (homo sapiens) [cytosol] + 0.039036 CTP [cytosol] + 0.046571 L-Cysteine [cytosol] + 0.013183 DATP [nucleus] + 0.009442 DCTP [nucleus] + 0.009898 DGTP [nucleus] + 0.013091 DTTP [nucleus] + 0.275194 D-Glucose 6-phosphate [cytosol] + 0.325996 L-Glutamine [cytosol] + 0.385872 L-Glutamate [cytosol] + 0.538891 Glycine [cytosol] + 0.036117 GTP [cytosol] + 20.6508 H2O [cytosol] + 0.126406 L-Histidine [cytosol] + 0.286078 L-Isoleucine [cytosol] + 0.545544 L-Leucine [cytosol] + 0.592114 L-Lysine [cytosol] + 0.153018 L-Methionine [cytosol] + 0.023315 Phosphatidylinositol (homo sapiens) [cytosol] + 0.154463 Phosphatidylcholine (homo sapiens) [cytosol] + 0.055374 Phosphatidylethanolamine (homo sapiens) [cytosol] + 0.002914 Phosphatidylglycerol (homo sapiens) [cytosol] + 0.259466 L-Phenylalanine [cytosol] + 0.412484 L-Proline [cytosol] + 0.005829 Phosphatidylserine (homo sapiens) [cytosol] + 0.392525 L-Serine [cytosol] + 0.017486 Sphingomyelin (homo sapiens) [cytosol] + 0.31269 L-Threonine [cytosol] + 0.013306 L-Tryptophan [cytosol] + 0.159671 L-Tyrosine [cytosol] + 0.053446 UTP [cytosol] + 0.352607 L-Valine [cytosol] => 20.6508 ADP [cytosol] + 20.6508 H+ [cytosol] + 20.6508 Phosphate [cytosol]

Biomass reaction Biomass maintenance reaction without replication precursors: 0.50563 L-Alanine + 0.35926 L-Arginine + 0.27942 L-Asparagine + 0.35261 L-Aspartate + 20.7045 ATP + 0.020401 Chsterol c + 0.011658 Cardiolipin (homo sapiens) + 0.039036 CTP + 0.046571 L-Cysteine + 0.27519 D-Glucose 6-phosphate + 0.326 L-Glutamine + 0.38587 L-Glutamate + 0.53889 Glycine + 0.036117 GTP + 20.6508 H2O + 0.12641 L-Histidine + 0.28608 L-Isoleucine + 0.54554 L-Leucine + 0.59211 L-Lysine + 0.15302 L-Methionine + 0.023315 Phosphatidylinositol (homo sapiens) + 0.15446 Phosphatidylcholine (homo sapiens) + 0.055374 Phosphatidylethanolamine (homo sapiens) + 0.002914 Phosphatidylglycerol (homo sapiens) + 0.25947 L-Phenylalanine + 0.41248 L-Proline + 0.005829 Phosphatidylserine (homo sapiens) + 0.39253 L-Serine + 0.017486 Sphingomyelin (homo sapiens) + 0.31269 L-Threonine + 0.013306 L-Tryptophan + 0.15967 L-Tyrosine + 0.053446 UTP + 0.35261 L-Valine => 20.6508 ADP + 20.6508 H+ + 20.6508 Phosphate